Chlorocyclohexane and chlorobenzene degradation in Mahella australiensis (strain DSM 15567 / CIP 107919 / 50-1 BON)
Subsystem of Path2Models BMID000000141131, a genome-scale metabolic model of Mahella australiensis (strain DSM 15567 / CIP 107919 / 50-1 BON). It holds 1 reaction and 2 genes.
The model assigns no subsystems; reactions are grouped by the KEGG pathway of their KEGG reaction, so a group may be only a fragment of its pathway. Arrows are two-way because the pipeline did not curate directions.

reaction | equation | compartment | EC | gene rule | PMID
MNXR9912_i: Chloroacetic acid halidohydrolase | H(+) + glycolate + Cl(-) <=> chloroacetate + H2O | intracellular | 3.8.1.10, 3.8.1.2, 3.8.1.3, 3.8.1.9 | MetaCyc_GH33_1608_MONOMER or MetaCyc_GH33_2024_MONOMER | -

Genes: MetaCyc_GH33_1608_MONOMER, MetaCyc_GH33_2024_MONOMER